# Ribosome biogenesis in eukaryotes - Shewanella baltica OS155
KEGG pathway sbl03008
Organism: Shewanella baltica OS155 (Prokaryotes > Bacteria > other Gammaproteobacteria > Shewanella)
Projected from a reference pathway through KEGG orthologs, so not all of it need apply to this organism.
Class: Genetic Information Processing > Translation

Ribosomes are the cellular factories responsible for making proteins. In eukaryotes, ribosome biogenesis involves the production and correct assembly of four rRNAs and about 80 ribosomal proteins. It requires hundreds of factors not present in the mature particle. In the absence of these proteins, ribosome biogenesis is stalled and cell growth is terminated even under optimal growth conditions. The primary pre-rRNA transcript is assembled into the 90S pre-ribosome, which contains both 40S and 60S assembly factors. Within this complex, the pre-rRNA is cleaved. pre-60S ribosomes are subjected to several sequential processing steps in the nucleoplasm involving numerous assembly intermediates before it is exported to the cytoplasm and matured into the 60S ribosomal subunit. The pre-40S ribosome is matured to the small ribosomal subunit in the cytoplasm by cleavage.

## Genes
Sbal_1201: RNAse III [K03685; EC 3.1.26.3]
Sbal_0551: Exonuclease, RNase T and DNA polymerase III [K13288; EC 3.1.-.-]
Sbal_3607: Exonuclease, RNase T and DNA polymerase III [K13288; EC 3.1.-.-]
Sbal_3677: protein of unknown function RIO1 [K07178; EC 2.7.11.1]
